Organism: Homo sapiens
Category: Metabolic

Summary
A triglyceride (TG, triacylglycerol, TAG, or triacylglyceride) is an ester derived from glycerol and three fatty acids. Triglycerides are the main constituents of body fat in humans and other animals, as well as vegetable fat. They are also present in the blood to enable the bidirectional transference of adipose fat and blood glucose from the liver, and are a major component of human skin oils. (Wikipedia) De novo biosynthesis of triglycerides is also known as the phosphatidic acid pathway, and it is mainly associated with the liver and adipose tissue. All membrane-localized enzymes are coloured dark green in the image. First, dihydroxyacetone phosphate (or glycerone phosphate) from glycolysis is used by the cytosolic enzyme glycerol-3-phosphate dehydrogenase [NAD(+)] to synthesize sn-glycerol 3-phosphate. Second, the mitochondrial outer membrane enzyme glycerol-3-phosphate acyltransferase esterifies an acyl-group to the sn-1 position of sn-glycerol 3-phosphate to form 1-acyl-sn-glycerol 3-phosphate (lysophosphatidic acid or LPA). The next three steps are localized to the endoplasmic reticulum membrane. The enzyme 1-acyl-sn-glycerol-3-phosphate acyltransferase converts LPA into phosphatidic acid (1,2-diacyl-sn-glycerol 3-phosphate) by esterifying an acyl-group to the sn-2 position of the glycerol backbone. Next, magnesium-dependent phosphatidate phosphatase catalyzes the conversion of phosphatidic acid into diacylglycerol. Last, the enzyme diacylglycerol O-acyltransferase synthesizes triacylglycerol from diacylglycerol and a fatty acyl-CoA.

Reactions
1. NADH + Dihydroxyacetone phosphate + Hydrogen Ion => NAD + Glycerol 3-phosphate; catalyst: Glycerol-3-phosphate dehydrogenase [NAD(+)], cytoplasmic (GPD1)
2. Anteisopentacosanoyl-CoA + Glycerol 3-phosphate => Coenzyme A + LPA(a-25:0/0:0); catalyst: Glycerol-3-phosphate acyltransferase 1, mitochondrial (GPAM)
3. LPA(a-25:0/0:0) + Stearoyl-CoA => Coenzyme A + PA(a-25:0/18:0); catalyst: 1-acyl-sn-glycerol-3-phosphate acyltransferase alpha (AGPAT1)
4. Water + PA(a-25:0/18:0) => DG(a-25:0/18:0/0:0) + Phosphate; catalyst: Phosphatidate phosphatase LPIN1 (LPIN1)
5. DG(a-25:0/18:0/0:0) + Octanoyl-CoA => Coenzyme A + TG(a-25:0/18:0/8:0); catalyst: Diacylglycerol O-acyltransferase 1 (DGAT1)

Linked pathways
Glycolysis via Dihydroxyacetone phosphate

Proteins
Glycerol-3-phosphate acyltransferase 1, mitochondrial (GPAM, Q9HCL2); Glycerol-3-phosphate dehydrogenase [NAD(+)], cytoplasmic (GPD1, P21695); 1-acyl-sn-glycerol-3-phosphate acyltransferase alpha (AGPAT1, Q99943); Diacylglycerol O-acyltransferase 1 (DGAT1, O75907); Phosphatidate phosphatase LPIN1 (LPIN1, Q14693)

Metabolites
Anteisopentacosanoyl-CoA; Coenzyme A; DG(a-25:0/18:0/0:0); Dihydroxyacetone phosphate; Glycerol 3-phosphate; Hydrogen Ion; LPA(a-25:0/0:0); NAD; NADH; Octanoyl-CoA; PA(a-25:0/18:0); Phosphate; Stearoyl-CoA; TG(a-25:0/18:0/8:0); Water

References
PMID 18238778, PMID 21873652, PMID 16214399, PMID 8944226, PMID 24549054, PMID 7772607, PMID 14702039, PMID 17974005

Pathway: De Novo Triacylglycerol Biosynthesis TG(a-25:0/18:0/8:0) (SMP0038950, PW039854)